# Cardiolipin Biosynthesis CL(a-13:0/19:0/23:0/24:0) (SMP0709967)

Organism: Rattus norvegicus
Category: Metabolite Pathway / Metabolic
Propagated by homology from SMP0245371

## Summary
Cardiolipin (CL) is an important component of the inner mitochondrial membrane where it constitutes about 20% of the total lipid composition. It is essential for the optimal function of numerous enzymes that are involved in mitochondrial energy metabolism (Wikipedia). Cardiolipin biosynthesis occurs mainly in the mitochondria, but there also exists an alternative synthesis route for CDP-diacylglycerol that takes place in the endoplasmic reticulum. This second route may supplement this pathway. All membrane-localized enzymes are coloured dark green in the image. First, dihydroxyacetone phosphate (or glycerone phosphate) from glycolysis is used by the cytosolic enzyme glycerol-3-phosphate dehydrogenase [NAD(+)] to synthesize sn-glycerol 3-phosphate. Second, the mitochondrial outer membrane enzyme glycerol-3-phosphate acyltransferase esterifies an acyl-group to the sn-1 position of sn-glycerol 3-phosphate to form 1-acyl-sn-glycerol 3-phosphate (lysophosphatidic acid or LPA). Third, the enzyme 1-acyl-sn-glycerol-3-phosphate acyltransferase converts LPA into phosphatidic acid (PA or 1,2-diacyl-sn-glycerol 3-phosphate) by esterifying an acyl-group to the sn-2 position of the glycerol backbone. PA is then transferred to the inner mitochondrial membrane to continue cardiolipin synthesis. Fourth, magnesium-dependent phosphatidate cytidylyltransferase catalyzes the conversion of PA into CDP-diacylglycerol. Fifth, CDP-diacylglycerol--glycerol-3-phosphate 3-phosphatidyltransferase synthesizes phosphatidylglycerophosphate (PGP). Sixth, phosphatidylglycerophosphatase and protein-tyrosine phosphatase dephosphorylates PGP to form phosphatidylglycerol (PG). Last, cardiolipin synthase catalyzes the synthesis of cardiolipin by transferring a phosphatidyl group from a second CDP-diacylglycerol to PG. It requires a divalent metal cation cofactor.

## References
PMID 15057822, PMID 22673903, PMID 15489334, PMID 15632090